iCbu641_GSM_model_Clostridium_sp_IBUN_13A (danielpgp1012/Systems-Biology): Reactions with no subsystem
Organism: an organism or community that the file does not name
31 reactions and 26 genes.

- 20 H+ + Acetyl-[acyl-carrier protein] + 7 Malonyl-[acyl-carrier protein] + 13 NADPH → 7 H2O + 7 Acyl-carrier protein + 7 CO2 + 13 NADP+ + Hexadecenoyl-[acyl-carrier protein] in the cytoplasm. Hexadecenoyl-[acyl-carrier protein] synthesis for biomass, no gene assigned.
- Hexadecenoyl-[acyl-carrier protein] + S-Adenosyl-L-methionine → H+ + S-Adenosyl-L-homocysteine + Hexadecacyclopropane - [ACP] in the cytoplasm. Hexadecacyclopropane - [ACP] synthesis for biomass, no gene assigned.
- 0.19 Hexadecenoyl-[acyl-carrier protein] + 0.12 Hexadecacyclopropane - [ACP] + 0.04 Oleoyl-[acyl-carrier protein] + 0.05 Octadecacyclopropane - [ACP] + 0.03 Tetradecanoyl-[acp] + 0.54 Hexadecanoyl-[acp] + 0.03 Octadecanoyl-[acyl-carrier protein] → Acyl-[acyl-carrier protein] in the cytoplasm. Acyl-[acyl-carrier protein] synthesis for biomass, no gene assigned.
- H2O + Acyl-[acyl-carrier protein] → Acyl-carrier protein + Long-chain carboxylate in the cytoplasm. Long-chain carboxylate synthesis for biomass, no gene assigned.
- ATP + Long-chain carboxylate + CoA → Diphosphate + AMP + Acyl-CoA in the cytoplasm. Acid:CoA ligase (AMP-forming), encoded by CBU4531 or CBU4811.
- Acyl-[acyl-carrier protein] + sn-Glycerol 3-phosphate → Acyl-carrier protein + 1-Acyl-sn-glycerol 3-phosphate in the cytoplasm. acyl-ACP:sn-glycerol-3-phosphate 1-O-acyltransferase, encoded by CBU1726.
- Acyl-[acyl-carrier protein] + 1-Acyl-sn-glycerol 3-phosphate → Acyl-carrier protein + Phosphatidate in the cytoplasm. acyl-ACP:1-acyl-sn-glycerol-3-phosphate 2-O-acyltransferase, encoded by CBU1726 or CBU2431.
- 23 H+ + Acetyl-[acyl-carrier protein] + 8 Malonyl-[acyl-carrier protein] + 15 NADPH → 8 H2O + 8 Acyl-carrier protein + 8 CO2 + 15 NADP+ + Oleoyl-[acyl-carrier protein] in the cytoplasm. Oleoyl-[acyl-carrier protein] synthesis for biomass, no gene assigned.
- S-Adenosyl-L-methionine + Oleoyl-[acyl-carrier protein] → H+ + S-Adenosyl-L-homocysteine + Octadecacyclopropane - [ACP] in the cytoplasm. Octadecacyclopropane - [ACP] synthesis for biomass, no gene assigned.
- H2O + 12 H+ + 12 Phosphatidylglycerol → 12 1,2-Diacyl-sn-glycerol + (Glycerophosphate)n in the cytoplasm. (Glycerophosphate)n  synthesis for biomass, no gene assigned.
- 0.25 ATP + (Glycerophosphate)n + 0.25 UDP-N-acetyl-alpha-D-glucosamine + 0.25 L-Lysine → 0.75 H2O + 0.25 ADP + 0.5 H+ + 0.25 Orthophosphate + 0.25 UDP + Teichoic acid in the cytoplasm. techoic acid synthesis for biomass, no gene assigned.
- 40 ATP [cytoplasm] + 40 H2O [cytoplasm] + 0.0889 Sugar [cytoplasm] + 0.0845 DNA [cytoplasm] + 0.0973 Peptideglycan [cytoplasm] + 0.1065 Lipid [cytoplasm] + 4.6976 Protein [cytoplasm] + 0.2039 RNA [cytoplasm] + 0.0572 Teichoic acid [cytoplasm] + 0.0816 Trace [cytoplasm] → 40 ADP [cytoplasm] + 40 H+ [cytoplasm] + 40 Orthophosphate [cytoplasm] + 5.4174 Biomass [extracellular]. Biomass Synthesis, no gene assigned.
- UDP-glucose + 2 UDP-alpha-D-galactose → 3 UDP + Sugar in the cytoplasm. carbohydrate synthesis for biomass, no gene assigned.
- 1.35 ATP + 1.35 H2O + 0.351 dATP + 0.149 dCTP + 0.149 dGTP + 0.351 dTTP → 1.35 ADP + 1.35 H+ + 1.35 Orthophosphate + Diphosphate + DNA in the cytoplasm. DNA synthesis for biomass, no gene assigned.
- 4 ATP + 3 H2O + meso-2,6-Diaminoheptanedioate + L-Alanine + D-Alanyl-D-alanine + L-Glutamate + UDP-N-acetyl-alpha-D-glucosamine + UDP-N-acetylmuramate → 4 ADP + 2 H+ + 4 Orthophosphate + UDP + D-Alanine + UMP + Peptideglycan in the cytoplasm. peptidoglycan synthesis for biomass, no gene assigned.
- 0.245 Phosphatidylglycerol + 0.194 Phosphatidylethanolamine + 0.561 Phosphatidyl-N-methylethanolamine → Lipid in the cytoplasm. phospholipid synthesis for biomass, no gene assigned.
- 0.7825 ATP + 0.4 H2O + 0.118 CTP + 0.194 GTP + 0.303 UTP → 0.4 ADP + 0.4 H+ + 0.4 Orthophosphate + Diphosphate + RNA in the cytoplasm. RNA synthesis for biomass, no gene assigned.
- 0.135 NADP+ + 0.137 CoA + 0.128 FAD + 0.221 FMN + 0.152 NAD+ + 0.227 Tetrahydrofolate → Trace in the cytoplasm. trace metabolite synthesis for biomass, no gene assigned.
- 2 H+ + 2 Reduced ferredoxin → Hydrogen + 2 Oxidized ferredoxin in the cytoplasm. Reduced ferredoxin:H+ oxidoreductase, encoded by CBU1977 or CBU4203 or CBU4311 or CBU4601 or CBU5024.
- H+ + NAD+ + 2 Reduced ferredoxin ⇌ 2 Oxidized ferredoxin + NADH in the cytoplasm. Ferredoxin:NAD oxidoreductase, no gene assigned.
- H2O + Adenosine 3',5'-bisphosphate → H+ + Orthophosphate + AMP in the cytoplasm. aldose reductase (methylglyoxal), no gene assigned.
- NAD+ + D-Mannitol 1-phosphate → H+ + NADH + D-Fructose 6-phosphate in the cytoplasm. D-Mannitol-1-phosphate:NAD+ 5-oxidoreductase, no gene assigned.
- Glycerol → H2O + Lactaldehyde in the cytoplasm. Glycerol hydro-lyase, encoded by CBU5022 or CBU5023.
- H2O + 2 NAD+ + L-Histidinol → 3 H+ + L-Histidine + 2 NADH in the cytoplasm. L-Histidinol:NAD+ oxidoreductase, encoded by CBU4417 or CBU4942 or CBU4429.
- 4.5 ATP + 3.5 H2O + 0.0574 L-Alanine + 0.0741 L-Glutamate + 0.0327 L-Arginine + 0.0653 L-Asparagine + 0.0569 L-Aspartate + 0.0118 L-Cysteine + 0.0243 L-Glutamine + 0.0643 Glycine + 0.0135 L-Histidine + 0.0992 L-Isoleucine + 0.0894 L-Leucine + 0.0877 L-Lysine + 0.0259 L-Methionine + 0.0433 L-Phenylalanine + 0.0274 L-Proline + 0.0664 L-Serine + 0.0497 L-Threonine + 0.0074 L-Tryptophan + 0.0408 L-Tyrosine + 0.0627 L-Valine → 4.5 ADP + 4.5 H+ + 4.5 Orthophosphate + Protein in the cytoplasm. protein synthesis for biomass, no gene assigned.
- H+ + NADP+ + 2 Reduced ferredoxin → NADPH + 2 Oxidized ferredoxin in the cytoplasm. Ferredoxin:NADP+ oxidoreductase, encoded by CBU2962 or CBU1594.
- Phosphoenolpyruvate + Protein histidine → H+ + Pyruvate + Protein N(pi)-phospho-L-histidine in the cytoplasm. Phosphoenolpyruvate:protein-L-histidine N-pros-phosphotransferase, encoded by CBU4199.
- H2O + Lactose → D-Glucose + D-Galactose in the cytoplasm. Lactose galactohydrolase, encoded by CBU2398 or CBU3040 or CBU3304 or CBU3639 or CBU4178.
- H+ + NADH + Pyridoxal phosphate → NAD+ + Pyridoxine phosphate in the cytoplasm. pyridoxine 5'-phosphate oxidase (anaerboic, no gene assigned.
- ATP + HCO3- + Holo-[carboxylase] → ADP + H+ + Orthophosphate + Carboxybiotin-carboxyl-carrier protein in the cytoplasm. biotin-carboxyl-carrier-protein:carbon-dioxide ligase (ADP-forming), encoded by CBU1141 or CBU2832.
- Acetyl-CoA + Carboxybiotin-carboxyl-carrier protein ⇌ Malonyl-CoA + Holo-[carboxylase] in the cytoplasm. Acetyl-CoA:carbon-dioxide ligase (ADP-forming), encoded by CBU1208 or CBU1278.

Genes: CBU1977, CBU4203, CBU4311, CBU4601, CBU5024, CBU4531, CBU4811, CBU5022, CBU5023, CBU4417, CBU4942, CBU4429, CBU2962, CBU1594, CBU4199, CBU1141, CBU2832, CBU1208, CBU1278, CBU2398, CBU3040, CBU3304, CBU3639, CBU4178, CBU1726, CBU2431